One subsystem of KBase model GCF_000013365.1, a genome-scale metabolic model of Rhodopseudomonas palustris HaA2: 6 reactions and 7 genes.
The model file names no subsystems; reactions are grouped by the subsystem or pathway that their identifiers have in BiGG, VMH, KEGG or MetaCyc, so a group may be only a fragment of its pathway.

- S-Adenosyl-L-methionine + S + Dethiobiotin => L-Methionine + H+ + BIOT + 5'-Deoxyadenosine in the cytosol. Biotin synthase (EC 2.8.1.6), encoded by RPB_RS16810.
- NADH + H+ + d-biotin d-sulfoxide <=> H2O + NAD + BIOT in the cytosol. Biotin sulfoxide reductase, encoded by RPB_RS15825.
- NADH + H+ + 2-C-methyl-D-erythritol2-4-cyclodiphosphate => H2O + NAD + 1-Hydroxy-2-methyl-2-butenyl 4-diphosphate in the cytosol. 2C-methyl-D-erythritol 2,4 cyclodiphosphate dehydratase, encoded by RPB_RS02645.
- ATP + L-Tyrosine + L-Cysteine + 1-deoxy-D-xylulose5-phosphate => H2O + CO2 + PPi + AMP + L-Alanine + 2 H+ + 4-Methyl-5--2-phosphoethyl-thiazole + 4-Hydroxy-benzylalcohol in the cytosol. thiazole phosphate synthesis, encoded by RPB_RS15100 and RPB_RS09845 and RPB_RS09840.
- S-Adenosyl-L-methionine + 2 H+ + Cobalt-precorrin 2 <=> S-Adenosyl-homocysteine + Cobalt-precorrin 3 in the cytosol. Cobalt-precorrin-2 C(20)-methyltransferase (EC 2.1.1.151), encoded by RPB_RS16025.
- S-Adenosyl-L-methionine + 2-Demethylmenaquinone 8 => S-Adenosyl-homocysteine + H+ + Menaquinone 8 in the cytosol. S-adenosylmethione:2-demethylmenaquinone methyltransferase, no gene assigned.

Genes: RPB_RS16810, RPB_RS02645, RPB_RS15100, RPB_RS09845, RPB_RS09840, RPB_RS15825, RPB_RS16025

Subsystem: Cofactor and Prosthetic Group Biosynthesis